One subsystem of AGORA 1.03 Prevotella copri CB7, DSM 18205, a genome-scale metabolic model of Prevotella copri CB7, DSM 18205: 15 reactions and 34 genes.

- 2 ATP + L-glutamine + Water + Bicarbonate -> 2 ADP + Carbamoyl phosphate + L-glutamate(1-) + 2 proton + hydrogenphosphate in the cytosol. Carbamoyl-Phosphate Synthase (Glutamine-Hydrolysing) (EC 6.3.5.5), encoded by (537011.5.peg.1378 and 537011.5.peg.1380) or 537011.5.peg.272 or (537011.5.peg.3714 and 537011.5.peg.3715) or 537011.5.peg.4001.
- L-aspartate(1-) + Carbamoyl phosphate -> N-Carbamoyl-L-aspartate + proton + hydrogenphosphate in the cytosol. aspartate carbamoyltransferase (EC 2.1.3.2), encoded by 537011.5.peg.1021 or 537011.5.peg.3346.
- (S)-dihydroorotate + Water <-> N-Carbamoyl-L-aspartate + proton in the cytosol. Dihydroorotase (EC 3.5.2.3), encoded by 537011.5.peg.3571 or 537011.5.peg.72.
- ATP + L-glutamine + Water + UTP -> ADP + CTP + L-glutamate(1-) + 2 proton + hydrogenphosphate in the cytosol. CTP Synthase (Glutamine) (EC 6.3.4.2), encoded by 537011.5.peg.1152 or 537011.5.peg.3383.
- (S)-dihydroorotate + Ubiquinone-8 -> Orotate + Ubiquinol-8 in the cytosol. dihydoorotic acid dehydrogenase (quinone8), encoded by (537011.5.peg.1291 and 537011.5.peg.1292) or (537011.5.peg.3656 and 537011.5.peg.3657).
- Orotate + 5-Phospho-alpha-D-ribose 1-diphosphate -> Orotidine 5-phosphate + Diphosphate in the cytosol. Orotidine-5-phosphate pyrophosphate phosphoribosyltransferase, encoded by 537011.5.peg.1912 or 537011.5.peg.4251.
- proton + Orotidine 5-phosphate -> carbon dioxide + UMP in the cytosol. Orotidine-5-Phosphate Decarboxylase (EC 4.1.1.23), encoded by 537011.5.peg.3555 or 537011.5.peg.56.
- (S)-dihydroorotate + Menaquinone 8 -> Menaquinol 8 + Orotate in the cytosol. dihydroorotic acid (menaquinone-8), encoded by (537011.5.peg.1291 and 537011.5.peg.1292) or (537011.5.peg.3656 and 537011.5.peg.3657).
- (S)-dihydroorotate + Fumarate -> Orotate + Succinate in the cytosol. Fumarate dependent DHORD (EC 1.3.98.1), no gene assigned.
- (S)-dihydroorotate + O2 -> Hydrogen peroxide + Orotate in the cytosol. (S)-Dihydroorotateoxygen oxidoreductase (EC 1.3.99.11), encoded by (537011.5.peg.1291 and 537011.5.peg.1292) or (537011.5.peg.3656 and 537011.5.peg.3657).
- ATP + Uridine -> ADP + proton + UMP in the cytosol. Uridine Kinase (ATP:Uridine) (EC 2.7.1.213, 2.7.1.48), encoded by 537011.5.peg.1951 or 537011.5.peg.3589 or 537011.5.peg.4291 or 537011.5.peg.89.
- GTP + Uridine -> GDP + proton + UMP in the cytosol. uridine kinase (GTP:Uridine) (EC 2.7.1.48), encoded by 537011.5.peg.1951 or 537011.5.peg.3589 or 537011.5.peg.4291 or 537011.5.peg.89.
- ITP(3-) + Uridine -> proton + IDP(3-) + UMP in the cytosol. Urik3 (EC 2.7.1.48), encoded by 537011.5.peg.1951 or 537011.5.peg.3589 or 537011.5.peg.4291 or 537011.5.peg.89.
- dTTP + Uridine -> dTDP + proton + UMP in the cytosol. uridine kinase (dTTP:Uridine), no gene assigned.
- alpha-D-Ribose 5-phosphate + uracil <-> Water + Pseudouridine 5-phosphate in the cytosol. yUMP synthetase, encoded by (537011.5.peg.1590 and 537011.5.peg.2222 and 537011.5.peg.2527 and 537011.5.peg.350 and 537011.5.peg.4478 and 537011.5.peg.5107) or (537011.5.peg.1590 and 537011.5.peg.2222 and 537011.5.peg.697) or (537011.5.peg.1590 and 537011.5.peg.3824 and 537011.5.peg.4478) or (537011.5.peg.1590 and 537011.5.peg.3824 and 537011.5.peg.697) or (537011.5.peg.2222 and 537011.5.peg.4224 and 537011.5.peg.4478) or (537011.5.peg.2222 and 537011.5.peg.4224 and 537011.5.peg.697) or (537011.5.peg.3147 and 537011.5.peg.350) or (537011.5.peg.3147 and 537011.5.peg.5107) or (537011.5.peg.3824 and 537011.5.peg.4224 and 537011.5.peg.4478) or (537011.5.peg.3824 and 537011.5.peg.4224 and 537011.5.peg.697).

Subsystem: Pyrimidine synthesis